Sulfur cycle - Alienimonas californiensis
KEGG pathway acaf01320
Organism: Alienimonas californiensis (Prokaryotes > Bacteria > Planctomycetota > Alienimonas)
Genes are placed on KEGG's reference pathway by orthology. The organism may not use every step.
Class: Pathway map

Sulfur is one of the six most common chemical elements CHNOPS that constitute living organisms. This map shows a biogeochemical cycle of sulfur compounds and how different microorganisms are responsible for chemical transformations under different environments including atmospheric, hydrospheric and lithospheric environments. Details of chemical reactions and responsible enzymes are shown in map00920 for Sulfur metabolism. Here chemical transformations are represented by KEGG modules, including sulfur reduction from elemental sulfur to hydrogen sulfide by sulfur-reducing bacteria and archaea, sulfide oxidation from hydrogen sulfide to elemental sulfur by sulfur-oxidizing phototrophs, sulfur oxidataion from thiosulfate to sulfate by sulfur-oxidizing chemotrophs, dissimilatory sulfate reduction by sulfate-reducing bacteria and archaea, and assimilatory sulfate reduction by both prokaryotes and eukaryotes excluding animals.

Assimilatory sulfate reduction, sulfate => H2S (module M00176, complete in this genome)
(1) Sulfate => Adenylyl sulfate. ATP + Sulfate <=> Diphosphate + Adenylyl sulfate (R00529, EC 2.7.7.4). Catalysed by sulfate adenylyltransferase: sat (CA12_15630).
(2) Adenylyl sulfate => 3'-Phosphoadenylyl sulfate. ATP + Adenylyl sulfate <=> ADP + 3'-Phosphoadenylyl sulfate (R00509, EC 2.7.1.25). Catalysed by adenylylsulfate kinase: cysC (CA12_16580).
(3) 3'-Phosphoadenylyl sulfate => Sulfite. Thioredoxin + 3'-Phosphoadenylyl sulfate <=> Thioredoxin disulfide + Sulfite + Adenosine 3',5'-bisphosphate (R02021, EC 1.8.4.8). Catalysed by phosphoadenosine phosphosulfate reductase: cysH (CA12_08660).
(4) Sulfite => Hydrogen sulfide. Hydrogen sulfide + 3 NADP+ + 3 H2O <=> Sulfite + 3 NADPH + 3 H+ (R00858, EC 1.8.1.2). Catalysed by sulfite reductase (NADPH) flavoprotein alpha-component: cysJ (CA12_37290). Alternatively: Hydrogen sulfide + 6 Oxidized ferredoxin + 3 H2O <=> Sulfite + 6 Reduced ferredoxin + 6 H+ (R00859, EC 1.8.7.1). Catalysed by sulfite reductase (ferredoxin): sir_1 (CA12_17040).

Further reactions
  Thiosulfate => Sulfate. Thiosulfate + 5 H2O + 8 Ferricytochrome c <=> 2 Sulfate + 8 Ferrocytochrome c + 10 H+ (R10151). Catalysed by S-sulfosulfanyl-L-cysteine sulfohydrolase: yfkN_1 (CA12_27720).
  Hydrogen sulfide => L-Cysteine. O-Acetyl-L-serine + Hydrogen sulfide <=> L-Cysteine + Acetate (R00897, EC 2.5.1.47). Catalysed by cysteine synthase: cysK (CA12_21000).

Modules complete in this genome
  Cysteine biosynthesis, serine => cysteine (M00021)
  Assimilatory sulfate reduction, sulfate => H2S (M00176)
